Metabolic pathways - Sinorhizobium americanum (part 7 of 10)
KEGG pathway same01100
Organism: Sinorhizobium americanum (Prokaryotes > Bacteria > Alphaproteobacteria > Sinorhizobium)
Derived from the reference map by orthology, which does not show that the pathway is active here.

Further reactions:
- 3-Oxostearoyl-[acp] <=> (3R)-3-Hydroxyoctadecanoyl-[acyl-carrier protein]. 3-Oxostearoyl-[acp] + NADPH + H+ <=> (3R)-3-Hydroxyoctadecanoyl-[acyl-carrier protein] + NADP+ (R07763, EC 1.1.1.100). Catalysed by 3-oxoacyl-[acyl-carrier protein] reductase: nodG, fabG, SAMCFNEI73_pC0922, bacC.
- (3R)-3-Hydroxyoctadecanoyl-[acyl-carrier protein] <=> (2E)-Octadecenoyl-[acp]. (3R)-3-Hydroxyoctadecanoyl-[acyl-carrier protein] <=> (2E)-Octadecenoyl-[acp] + H2O (R07764, EC 2.3.1.-, 4.2.1.-). Catalysed by 3-hydroxyacyl-[acyl-carrier-protein] dehydratase: fabZ, SAMCFNEI73_Ch2183.
- (2E)-Octadecenoyl-[acp] <=> Octadecanoyl-[acyl-carrier protein]. (2E)-Octadecenoyl-[acp] + NADH + H+ <=> Octadecanoyl-[acyl-carrier protein] + NAD+ (R07765, EC 1.3.1.9). Catalysed by enoyl-[acyl-carrier protein] reductase I: fabI.
- Retinol <=> Retinal. Retinol + NAD+ <=> Retinal + NADH + H+ (R02124, EC 1.1.1.1). Catalysed by alcohol dehydrogenase: adhA (SAMCFNEI73_Ch2927), adhA (SAMCFNEI73_pB0477); S-(hydroxymethyl)glutathione dehydrogenase / alcohol dehydrogenase: adhI (SAMCFNEI73_Ch0089), adhI (SAMCFNEI73_Ch0753), adhI (SAMCFNEI73_Ch1517), adhI (SAMCFNEI73_pC0374); alcohol dehydrogenase, propanol-preferring: adhA (SAMCFNEI73_Ch0798), adhT (SAMCFNEI73_Ch1039), adhA (SAMCFNEI73_Ch2301).
- CoA <=> Acyl-carrier protein. CoA + Apo-[acyl-carrier protein] <=> Adenosine 3',5'-bisphosphate + Acyl-carrier protein (R01625, EC 2.7.8.7). Catalysed by holo-[acyl-carrier protein] synthase: acpS (SAMCFNEI73_Ch1138).
- Pantetheine 4'-phosphate <=> Dephospho-CoA. Dephospho-CoA + H2O <=> Pantetheine 4'-phosphate + AMP (R03036, EC 3.6.1.9). Catalysed by nucleoside triphosphate diphosphatase: mazG (SAMCFNEI73_Ch1595).
- Acetyl-CoA <=> Malonyl-CoA. Malonyl-CoA <=> Acetyl-CoA + CO2 (R00233, EC 4.1.1.9). Catalysed by malonyl-CoA decarboxylase: SAMCFNEI73_pC1986.
- Acetoacetyl-CoA <=> Acetoacetate. ATP + Acetoacetate + CoA <=> AMP + Diphosphate + Acetoacetyl-CoA (R01357, EC 6.2.1.16). Catalysed by acetoacetyl-CoA synthetase: acsA (SAMCFNEI73_Ch0727).
- Acetoacetyl-CoA <=> (S)-3-Hydroxybutanoyl-CoA. (S)-3-Hydroxybutanoyl-CoA + NADP+ <=> Acetoacetyl-CoA + NADPH + H+ (R01976, EC 1.1.1.157). Catalysed by 3-hydroxybutyryl-CoA dehydrogenase: hbdA.
- (S)-3-Hydroxybutanoyl-CoA <=> (R)-3-Hydroxybutanoyl-CoA (R03276, EC 5.1.2.3). Catalysed by 3-hydroxyacyl-CoA dehydrogenase / enoyl-CoA hydratase / 3-hydroxybutyryl-CoA epimerase: fadB.
- (R)-3-Hydroxybutanoyl-CoA <=> Poly-beta-hydroxybutyrate. n (R)-3-Hydroxybutanoyl-CoA <=> Poly-beta-hydroxybutyrate + n CoA (R04254, EC 2.3.1.304). Catalysed by poly[(R)-3-hydroxyalkanoate] polymerase subunit PhaC: phbC (SAMCFNEI73_Ch1688), phaC (SAMCFNEI73_pC0179).
- Poly-beta-hydroxybutyrate <=> (R)-3-((R)-3-Hydroxybutanoyloxy)butanoate. Poly-beta-hydroxybutyrate + H2O <=> Poly[(R)-3-hydroxybutanoate]x + (R)-3-((R)-3-Hydroxybutanoyloxy)butanoate (R05118, EC 3.1.1.75). Catalysed by poly(3-hydroxybutyrate) depolymerase: SAMCFNEI73_Ch0026.
- 3-Oxopropanoate <=> beta-Alanine. L-Alanine + 3-Oxopropanoate <=> Pyruvate + beta-Alanine (R00907, EC 2.6.1.18). Catalysed by beta-alanine--pyruvate transaminase: SAMCFNEI73_Ch2703, SAMCFNEI73_Ch3675.
- 3-Oxopropanoate <=> beta-Alanine. beta-Alanine + 2-Oxoglutarate <=> 3-Oxopropanoate + L-Glutamate (R00908, EC 2.6.1.19). Catalysed by 4-aminobutyrate aminotransferase: puuE.
- Propanoyl-CoA <=> Propanoyl phosphate. Propanoyl-CoA + Orthophosphate <=> Propanoyl phosphate + CoA (R00921, EC 2.3.1.8). Catalysed by phosphate acetyltransferase: pta.
- Methylmalonate <=> (R)-Methylmalonyl-CoA. Methylmalonate + CoA + ATP <=> (R)-Methylmalonyl-CoA + AMP + Diphosphate (R03383, EC 6.2.1.-). Catalysed by malonyl-CoA/methylmalonyl-CoA synthetase: lcfB (SAMCFNEI73_pC1987).
- Propanoyl-CoA <=> Enzyme N6-(S-propyldihydrolipoyl)lysine. Propanoyl-CoA + Enzyme N6-(dihydrolipoyl)lysine <=> CoA + Enzyme N6-(S-propyldihydrolipoyl)lysine (R10998, EC 2.3.1.168). Catalysed by 2-oxoisovalerate dehydrogenase E2 component (dihydrolipoyl transacylase): bkdB.
- 2-Chloro-3-oxoadipate <=> 2,5-Dichloro-4-oxohex-2-enedioate. 2,5-Dichloro-4-oxohex-2-enedioate + 2 NADH + 2 H+ <=> 2-Chloro-3-oxoadipate + Hydrochloric acid + 2 NAD+ (R06848, EC 1.3.1.32). Catalysed by maleylacetate reductase: tftE (SAMCFNEI73_pC1524).
- 2,5-Dichloro-4-oxohex-2-enedioate <=> 2,5-Dichloro-carboxymethylenebut-2-en-4-olide. 2,5-Dichloro-carboxymethylenebut-2-en-4-olide + H2O <=> 2,5-Dichloro-4-oxohex-2-enedioate (R06835, EC 3.1.1.45). Catalysed by carboxymethylenebutenolidase: SAMCFNEI73_Ch0799.
- Fumarate <=> L-Aspartate. L-Aspartate <=> Fumarate + Ammonia (R00490, EC 4.3.1.1). Catalysed by aspartate ammonia-lyase: aspA (SAMCFNEI73_pB0373).
- Glyoxylate + L-Aspartate <=> Oxaloacetate + Glycine. Glycine + Oxaloacetate <=> Glyoxylate + L-Aspartate (R00373, EC 2.6.1.35). Catalysed by glycine---oxaloacetate transaminase: sgaA.
- L-Glutamate <=> L-Glutamine. L-Glutamine + H2O <=> L-Glutamate + Ammonia (R00256, EC 3.5.1.2, 6.3.5.5). Catalysed by glutaminase: glsA (SAMCFNEI73_Ch2014); carbamoyl-phosphate synthase large subunit: carB, SAMCFNEI73_pC0785; carbamoyl-phosphate synthase small subunit: carA; phosphoribosylformylglycinamidine synthase subunit PurQ / glutaminase: purQ.
- L-Glutamate <=> D-Glutamate (R00260, EC 5.1.1.3). Catalysed by glutamate racemase: murI (SAMCFNEI73_Ch2019).
- 2-Oxoglutarate <=> L-Glutamate. 2 L-Glutamate + NADP+ <=> L-Glutamine + 2-Oxoglutarate + NADPH + H+ (R00114, EC 1.4.1.13). Catalysed by glutamate synthase (NADPH) large chain: gltB; glutamate synthase (NADPH) small chain: gltB.
- L-Glutamate <=> (S)-1-Pyrroline-5-carboxylate. (S)-1-Pyrroline-5-carboxylate + NAD+ + 2 H2O <=> L-Glutamate + NADH + H+ (R00707, EC 1.2.1.88). Catalysed by RHH-type transcriptional regulator, proline utilization regulon repressor / proline dehydrogenase / delta 1-pyrroline-5-carboxylate dehydrogenase: putA.
- 2-Oxoglutarate <=> L-Glutamate. L-Glutamate + NAD+ + H2O <=> 2-Oxoglutarate + Ammonia + NADH + H+ (R00243, EC 1.4.1.2). Catalysed by glutamate dehydrogenase: gdhB (SAMCFNEI73_Ch3705).
- Glyoxylate <=> 2-Hydroxy-3-oxopropanoate. 2 Glyoxylate <=> 2-Hydroxy-3-oxopropanoate + CO2 (R00013, EC 4.1.1.47). Catalysed by tartronate-semialdehyde synthase: gcl (SAMCFNEI73_pC0600).
- Glyoxylate <=> Glycolate. Glycolate + NADP+ <=> Glyoxylate + NADPH + H+ (R00465, EC 1.1.1.79). Catalysed by glyoxylate/hydroxypyruvate reductase: ghrA, SAMCFNEI73_pC0235, SAMCFNEI73_pC0337.
- (4R)-4-Hydroxy-2-oxoglutarate <=> L-erythro-4-Hydroxyglutamate. L-erythro-4-Hydroxyglutamate + 2-Oxoglutarate <=> (4R)-4-Hydroxy-2-oxoglutarate + L-Glutamate (R05052, EC 2.6.1.1). Catalysed by aspartate aminotransferase: aatA, aatB, SAMCFNEI73_pC0304, SAMCFNEI73_pC1368.
- L-erythro-4-Hydroxyglutamate <=> L-1-Pyrroline-3-hydroxy-5-carboxylate. L-1-Pyrroline-3-hydroxy-5-carboxylate + NAD+ + 2 H2O <=> L-erythro-4-Hydroxyglutamate + NADH + H+ (R04444, EC 1.2.1.88). Catalysed by RHH-type transcriptional regulator, proline utilization regulon repressor / proline dehydrogenase / delta 1-pyrroline-5-carboxylate dehydrogenase: putA.
- L-erythro-4-Hydroxyglutamate <=> L-1-Pyrroline-3-hydroxy-5-carboxylate. L-1-Pyrroline-3-hydroxy-5-carboxylate + NADP+ + 2 H2O <=> L-erythro-4-Hydroxyglutamate + NADPH + H+ (R04445, EC 1.2.1.88). Catalysed by RHH-type transcriptional regulator, proline utilization regulon repressor / proline dehydrogenase / delta 1-pyrroline-5-carboxylate dehydrogenase: putA.
- L-erythro-4-Hydroxyglutamate <=> L-4-Hydroxyglutamate semialdehyde. L-erythro-4-Hydroxyglutamate + NADH + H+ <=> L-4-Hydroxyglutamate semialdehyde + NAD+ + H2O (R05051, EC 1.2.1.88). Catalysed by RHH-type transcriptional regulator, proline utilization regulon repressor / proline dehydrogenase / delta 1-pyrroline-5-carboxylate dehydrogenase: putA.
- (4R)-4-Hydroxy-2-oxoglutarate <=> L-erythro-4-Hydroxyglutamate. D-Aspartate + (4R)-4-Hydroxy-2-oxoglutarate <=> Oxaloacetate + L-erythro-4-Hydroxyglutamate (R05053, EC 2.6.1.21). Catalysed by D-alanine transaminase: dat (SAMCFNEI73_Ch1592).
- Glyoxylate <=> Glycolate. Glycolate + Acceptor <=> Glyoxylate + Reduced acceptor (R00476, EC 1.1.99.14). Catalysed by glycolate dehydrogenase FAD-linked subunit: glcD; glycolate dehydrogenase FAD-binding subunit: glcE; glycolate dehydrogenase iron-sulfur subunit: glcF.
- L-Serine + Glyoxylate <=> Glycine + Hydroxypyruvate. L-Serine + Pyruvate <=> Hydroxypyruvate + L-Alanine (R00585, EC 2.6.1.51). Catalysed by alanine-glyoxylate transaminase / serine-glyoxylate transaminase / serine-pyruvate transaminase: sgaA.
- Pyridoxine <=> Pyridoxine phosphate. ATP + Pyridoxine <=> ADP + Pyridoxine phosphate (R01909, EC 2.7.1.35). Catalysed by pyridoxine kinase: pdxY (SAMCFNEI73_Ch3704).
- Hydroxypyruvate <=> 2-Hydroxy-3-oxopropanoate (R01394, EC 5.3.1.22). Catalysed by hydroxypyruvate isomerase: hyi (SAMCFNEI73_pC0601), SAMCFNEI73_pC1974.
- Glycine <=> L-2-Amino-3-oxobutanoic acid. Acetyl-CoA + Glycine <=> CoA + L-2-Amino-3-oxobutanoic acid (R00371, EC 2.3.1.29). Catalysed by glycine C-acetyltransferase: kbl (SAMCFNEI73_Ch2610), kbl (SAMCFNEI73_pB0208).
- Glycine <=> L-Threonine. L-Threonine <=> Glycine + Acetaldehyde (R00751, EC 4.1.2.48). Catalysed by threonine aldolase: ltaE (SAMCFNEI73_Ch3245), SAMCFNEI73_pC0663.
- L-Threonine <=> L-2-Amino-3-oxobutanoic acid. L-Threonine + NAD+ <=> L-2-Amino-3-oxobutanoic acid + NADH + H+ (R01465, EC 1.1.1.103). Catalysed by threonine 3-dehydrogenase: tdh (SAMCFNEI73_Ch2609).
- L-Aspartate <=> D-Aspartate (R00491, EC 5.1.1.13). Catalysed by aspartate racemase: SAMCFNEI73_Ch2362.
- Pyruvate <=> (S)-Lactate. (S)-Lactate + 2 Ferricytochrome c <=> Pyruvate + 2 Ferrocytochrome c + 2 H+ (R00196, EC 1.1.2.3). Catalysed by L-lactate dehydrogenase (cytochrome): lldD (SAMCFNEI73_Ch2729).
- Acetate <=> Acetyl adenylate. ATP + Acetate <=> Diphosphate + Acetyl adenylate (R00316, EC 6.2.1.1). Catalysed by acetyl-CoA synthetase: SAMCFNEI73_Ch3002, acsA.
- Acetyl adenylate <=> Acetyl-CoA. Acetyl adenylate + CoA <=> AMP + Acetyl-CoA (R00236, EC 6.2.1.1). Catalysed by acetyl-CoA synthetase: SAMCFNEI73_Ch3002, acsA.
- Acetaldehyde <=> Acetate. Acetaldehyde + NAD+ + H2O <=> Acetate + NADH + H+ (R00710, EC 1.2.1.3). Catalysed by aldehyde dehydrogenase (NAD+): ald, dhaS.
- Acetaldehyde <=> Acetate. Acetaldehyde + NADP+ + H2O <=> Acetate + NADPH + H+ (R00711, EC 1.2.1.-). Catalysed by aldehyde dehydrogenase: acoD (SAMCFNEI73_Ch2649).
- Methylphosphonate <=> alpha-D-Ribose 1-methylphosphonate 5-triphosphate. ATP + Methylphosphonate <=> alpha-D-Ribose 1-methylphosphonate 5-triphosphate + Adenine (R10185, EC 2.7.8.37). Catalysed by alpha-D-ribose 1-methylphosphonate 5-triphosphate synthase subunit PhnL: phnL (SAMCFNEI73_pC0529); alpha-D-ribose 1-methylphosphonate 5-triphosphate synthase subunit PhnI: phnI (SAMCFNEI73_pC0532); alpha-D-ribose 1-methylphosphonate 5-triphosphate synthase subunit PhnH: phnH (SAMCFNEI73_pC0533); alpha-D-ribose 1-methylphosphonate 5-triphosphate synthase subunit PhnG: phnG (SAMCFNEI73_pC0534).
- alpha-D-Ribose 1-methylphosphonate 5-triphosphate <=> alpha-D-Ribose 1-methylphosphonate 5-phosphate. alpha-D-Ribose 1-methylphosphonate 5-triphosphate + H2O <=> alpha-D-Ribose 1-methylphosphonate 5-phosphate + Diphosphate (R10186, EC 3.6.1.63). Catalysed by alpha-D-ribose 1-methylphosphonate 5-triphosphate diphosphatase: phnM (SAMCFNEI73_pC0940).
- alpha-D-Ribose 1-methylphosphonate 5-phosphate <=> alpha-D-Ribose 1,2-cyclic phosphate 5-phosphate. alpha-D-Ribose 1-methylphosphonate 5-phosphate + S-Adenosyl-L-methionine + Reduced acceptor <=> alpha-D-Ribose 1,2-cyclic phosphate 5-phosphate + Methane + L-Methionine + 5'-Deoxyadenosine + Acceptor (R10204, EC 4.7.1.1). Catalysed by alpha-D-ribose 1-methylphosphonate 5-phosphate C-P lyase: phnJ (SAMCFNEI73_pC0531).
- alpha-D-Ribose 1,2-cyclic phosphate 5-phosphate <=> D-Ribose 1,5-bisphosphate. alpha-D-Ribose 1,2-cyclic phosphate 5-phosphate + H2O <=> D-Ribose 1,5-bisphosphate (R10205, EC 3.1.4.55). Catalysed by phosphoribosyl 1,2-cyclic phosphate phosphodiesterase: lipB (SAMCFNEI73_Ch1989).
- D-Ribose 1,5-bisphosphate <=> 5-Phospho-alpha-D-ribose 1-diphosphate. D-Ribose 1,5-bisphosphate + ATP <=> 5-Phospho-alpha-D-ribose 1-diphosphate + ADP (R06836, EC 2.7.4.23). Catalysed by ribose 1,5-bisphosphokinase: phnN (SAMCFNEI73_pC0939).
- (S)-Lactate <=> Lactoyl-CoA. Lactoyl-CoA + Propanoate <=> (S)-Lactate + Propanoyl-CoA (R01449, EC 2.8.3.1). Catalysed by propionate CoA-transferase: SAMCFNEI73_Ch3679.
- Pyruvate <=> (R)-Lactate. (R)-Lactate + 2 Ferricytochrome c <=> Pyruvate + 2 Ferrocytochrome c + 2 H+ (R00197, EC 1.1.2.4). Catalysed by D-lactate dehydrogenase (cytochrome): glcD (SAMCFNEI73_Ch2416).
- Acetyl phosphate <=> Acetate. Acetyl phosphate + H2O <=> Acetate + Orthophosphate (R00317, EC 3.6.1.7). Catalysed by acylphosphatase: acyP (SAMCFNEI73_pC0495).
- Pyruvate <=> Acetyl-CoA. Pyruvate + CoA + NAD+ <=> Acetyl-CoA + CO2 + NADH + H+ (R00209, EC 1.2.1.104). Catalysed by pyruvate dehydrogenase E1 component subunit alpha: pdhA (SAMCFNEI73_Ch1574); pyruvate dehydrogenase E1 component subunit beta: pdhB (SAMCFNEI73_Ch1575); pyruvate dehydrogenase E1 component: SAMCFNEI73_pA0087; dihydrolipoyl dehydrogenase: lpdA; pyruvate dehydrogenase E2 component (dihydrolipoyllysine-residue acetyltransferase): pdhC (SAMCFNEI73_Ch1576), acoC (SAMCFNEI73_pC1592), SAMCFNEI73_pC1605, acoC (SAMCFNEI73_pC1614).
- Pyruvate <=> (S)-Lactate. (S)-Lactate + NAD+ <=> Pyruvate + NADH + H+ (R00703, EC 1.1.1.27). Catalysed by L-lactate dehydrogenase: ldh (SAMCFNEI73_Ch1698).
- Pyruvate <=> L-Cysteine. L-Cysteine + H2O <=> Hydrogen sulfide + Pyruvate + Ammonia (R00782, EC 4.4.1.13). Catalysed by cysteine-S-conjugate beta-lyase: metC; cysteine-S-conjugate beta-lyase: SAMCFNEI73_Ch2931, SAMCFNEI73_pB0453, SAMCFNEI73_pB0479.
- L-Cystine <=> Thiocysteine. L-Cystine + H2O <=> Pyruvate + Ammonia + Thiocysteine (R02408, EC 4.4.1.13). Catalysed by cysteine-S-conjugate beta-lyase: metC; cysteine-S-conjugate beta-lyase: SAMCFNEI73_Ch2931, SAMCFNEI73_pB0453, SAMCFNEI73_pB0479.
- L-Cysteate <=> 3-Sulfopyruvate. L-Cysteate + 2-Oxoglutarate <=> 3-Sulfopyruvate + L-Glutamate (R02433, EC 2.6.1.1). Catalysed by aspartate aminotransferase: aatA, aatB, SAMCFNEI73_pC0304, SAMCFNEI73_pC1368.
- Pyruvate <=> D-Alanine. D-Alanine + 2-Oxoglutarate <=> Pyruvate + D-Glutamate (R01148, EC 2.6.1.21). Catalysed by D-alanine transaminase: dat.
- D-Alanine <=> D-Alanyl-D-alanine. ATP + 2 D-Alanine <=> ADP + Orthophosphate + D-Alanyl-D-alanine (R01150, EC 6.3.2.4). Catalysed by D-alanine-D-alanine ligase: ddl (SAMCFNEI73_Ch2459).
- Pyruvate <=> D-Alanine. D-Amino acid + Pyruvate <=> 2-Oxo acid + D-Alanine (R01344, EC 2.6.1.21). Catalysed by D-alanine transaminase: dat.
- Pyruvate <=> Mercaptopyruvate. Mercaptopyruvate + Thioredoxin <=> Hydrogen sulfide + Pyruvate + Thioredoxin disulfide (R03105, EC 2.8.1.2). Catalysed by thiosulfate/3-mercaptopyruvate sulfurtransferase: sseA (SAMCFNEI73_Ch1782).
- D-Cysteine <=> Pyruvate. D-Cysteine + H2O <=> Hydrogen sulfide + Ammonia + Pyruvate (R01874, EC 4.4.1.15). Catalysed by D-cysteine desulfhydrase: SAMCFNEI73_pB0451.
- 3-Sulfinylpyruvate <=> 3-Sulfino-L-alanine. 3-Sulfino-L-alanine + 2-Oxoglutarate <=> 3-Sulfinylpyruvate + L-Glutamate (R02619, EC 2.6.1.1). Catalysed by aspartate aminotransferase: aatA, aatB, SAMCFNEI73_pC0304, SAMCFNEI73_pC1368.
- L-Cysteine + [Enzyme]-cysteine <=> [Enzyme]-S-sulfanylcysteine. [Enzyme]-cysteine + L-Cysteine <=> [Enzyme]-S-sulfanylcysteine + L-Alanine (R07460, EC 2.8.1.7). Catalysed by cysteine desulfurase: nifS (SAMCFNEI73_Ch1926), nifS (SAMCFNEI73_pB0095), SAMCFNEI73_pB0505.
- Mercaptopyruvate <=> L-Cysteine. L-Cysteine + 2-Oxoglutarate <=> Mercaptopyruvate + Glutamate (R00896, EC 2.6.1.1). Catalysed by aspartate aminotransferase: aatA, aatB, SAMCFNEI73_pC0304, SAMCFNEI73_pC1368.
- Methylglyoxal <=> Hydroxyacetone. Methylglyoxal + NADH + H+ <=> Hydroxyacetone + NAD+ (R10718, EC 1.1.1.-). Catalysed by methylglyoxal reductase: SAMCFNEI73_pC0290.
- Phosphoenolpyruvate <=> Pyruvate. Nucleoside triphosphate + Pyruvate <=> NDP + Phosphoenolpyruvate (R02320, EC 2.7.1.40). Catalysed by pyruvate kinase: pyk.
- Oxaloacetate <=> L-Aspartate. L-Aspartate + H2O + Oxygen <=> Oxaloacetate + Ammonia + Hydrogen peroxide (R00357, EC 1.4.3.16). Catalysed by L-aspartate oxidase: nadB.
- Glycine + Glyoxylate <=> D-erythro-3-Hydroxyaspartate. D-erythro-3-Hydroxyaspartate <=> Glycine + Glyoxylate (R09718, EC 4.1.3.41). Catalysed by 3-hydroxy-D-aspartate aldolase: SAMCFNEI73_pC1568.
- D-erythro-3-Hydroxyaspartate <=> Iminoaspartate. D-erythro-3-Hydroxyaspartate <=> Iminoaspartate + H2O (R13464, EC 4.2.1.184). Catalysed by (3S)-3-hydroxy-D-aspartate dehydratase: tdcB (SAMCFNEI73_pC1569).
- Glyoxylate <=> Glycolate. Glycolate + NAD+ <=> Glyoxylate + NADH + H+ (R00717, EC 1.1.1.26). Catalysed by glyoxylate reductase: gyaR.
- 2-Oxoglutarate <=> Succinyl-CoA. 2-Oxoglutarate + CoA + NAD+ <=> Succinyl-CoA + CO2 + NADH + H+ (R08549, EC 1.2.1.105). Catalysed by 2-oxoglutarate dehydrogenase E1 component: sucA; dihydrolipoyl dehydrogenase: lpdA; 2-oxoglutarate dehydrogenase E2 component (dihydrolipoamide succinyltransferase): sucB.
- D-Glutamate <=> D-Glutamine. D-Glutamine + H2O <=> D-Glutamate + Ammonia (R01579, EC 3.5.1.2). Catalysed by glutaminase: glsA; phosphoribosylformylglycinamidine synthase subunit PurQ / glutaminase: purQ.
- D-Glutamate <=> 5-Oxo-D-proline. D-Glutamate <=> 5-Oxo-D-proline + H2O (R01583, EC 4.2.1.48). Catalysed by D-glutamate cyclase: SAMCFNEI73_pC1585.
- Long-chain acyl-[acyl-carrier protein] <=> 5'-Methylthioadenosine. Acyl-[acyl-carrier protein] + S-Adenosyl-L-methionine <=> Acyl-carrier protein + 5'-Methylthioadenosine + N-Acyl-L-homoserine lactone (R08940, EC 2.3.1.184). Catalysed by acyl homoserine lactone synthase: traI (SAMCFNEI73_pB0529); acyl homoserine lactone synthase: traI (SAMCFNEI73_Ch2069).
- Succinate semialdehyde <=> 2,4-Dihydroxyhept-2-enedioate. Succinate semialdehyde + Pyruvate <=> 2,4-Dihydroxyhept-2-enedioate (R01647, EC 4.1.2.52). Catalysed by 4-hydroxy-2-oxoheptanedioate aldolase: hpcH (SAMCFNEI73_Ch0016), garL (SAMCFNEI73_pC0107).
- 2-Hydroxy-2,4-pentadienoate <=> 2-Hydroxy-6-oxoocta-2,4,7-trienoate. 2-Hydroxy-6-oxoocta-2,4,7-trienoate + H2O <=> 2-Hydroxy-2,4-pentadienoate + Acrylic acid (R05362, EC 3.7.1.9). Catalysed by 2-hydroxymuconate-semialdehyde hydrolase: SAMCFNEI73_pB0463.
- 2-Hydroxy-6-oxoocta-2,4,7-trienoate <=> 3-Vinylcatechol. 3-Vinylcatechol + Oxygen <=> 2-Hydroxy-6-oxoocta-2,4,7-trienoate (R05404, EC 1.13.11.2). Catalysed by catechol 2,3-dioxygenase: catE.
- 2-Methylpropanoyl-CoA <=> 2-Methylprop-2-enoyl-CoA. 2-Methylpropanoyl-CoA + Acceptor <=> 2-Methylprop-2-enoyl-CoA + Reduced acceptor (R02661, EC 1.3.8.7). Catalysed by acyl-CoA dehydrogenase: SAMCFNEI73_Ch2521.
- 2-Methylprop-2-enoyl-CoA <=> (S)-3-Hydroxyisobutyryl-CoA. 2-Methylprop-2-enoyl-CoA + H2O <=> (S)-3-Hydroxyisobutyryl-CoA (R04224, EC 4.2.1.17). Catalysed by enoyl-CoA hydratase: fadB; 3-hydroxyacyl-CoA dehydrogenase / enoyl-CoA hydratase / 3-hydroxybutyryl-CoA epimerase: fadB.
- (S)-3-Hydroxyisobutyrate <=> (S)-Methylmalonate semialdehyde. (S)-3-Hydroxyisobutyrate + NAD+ <=> (S)-Methylmalonate semialdehyde + NADH + H+ (R05066, EC 1.1.1.31). Catalysed by 3-hydroxyisobutyrate dehydrogenase: mmsB (SAMCFNEI73_pC0551), glxR (SAMCFNEI73_pC2039).
- (S)-Methylmalonate semialdehyde <=> Propanoyl-CoA. (S)-Methylmalonate semialdehyde + CoA + NAD+ <=> Propanoyl-CoA + CO2 + NADH + H+ (R00935, EC 1.2.1.27). Catalysed by malonate-semialdehyde dehydrogenase (acetylating) / methylmalonate-semialdehyde dehydrogenase: mmsA.
- (S)-Methylmalonate semialdehyde <=> Methylmalonate. (S)-Methylmalonate semialdehyde + NAD+ + H2O <=> Methylmalonate + NADH + H+ (R03869, EC 1.2.1.3). Catalysed by aldehyde dehydrogenase (NAD+): ald, dhaS.
- (S)-Methylmalonate semialdehyde <=> L-3-Aminoisobutanoate. L-Alanine + (S)-Methylmalonate semialdehyde <=> Pyruvate + L-3-Aminoisobutanoate (R04187, EC 2.6.1.18). Catalysed by beta-alanine--pyruvate transaminase: SAMCFNEI73_Ch2703, SAMCFNEI73_Ch3675.
- 2-Methylpropanoyl-CoA <=> [Dihydrolipoyllysine-residue (2-methylpropanoyl)transferase] S-(2-methylpropanoyl)dihydrolipoyllysine. 2-Methylpropanoyl-CoA + Enzyme N6-(dihydrolipoyl)lysine <=> CoA + [Dihydrolipoyllysine-residue (2-methylpropanoyl)transferase] S-(2-methylpropanoyl)dihydrolipoyllysine (R02662, EC 2.3.1.168). Catalysed by 2-oxoisovalerate dehydrogenase E2 component (dihydrolipoyl transacylase): bkdB.
- D-Phenylalanine <=> Phenylpyruvate. D-Phenylalanine + H2O + Quinone <=> Phenylpyruvate + Ammonia + Hydroquinone (R01374, EC 1.4.5.1). Catalysed by D-amino-acid dehydrogenase: dadA (SAMCFNEI73_Ch3336), dadA (SAMCFNEI73_pB0203), dadA (SAMCFNEI73_pB0369), dadA (SAMCFNEI73_pC1036).
- Phenylpyruvate <=> 2-Hydroxyphenylacetate. Phenylpyruvate + Oxygen <=> 2-Hydroxyphenylacetate + CO2 (R01372, EC 1.13.11.27). Catalysed by 4-hydroxyphenylpyruvate dioxygenase: hpd.
- D-Phenylalanine <=> Phenylpyruvate. D-Phenylalanine + 2-Oxoglutarate <=> Phenylpyruvate + D-Glutamate (R01582, EC 2.6.1.21). Catalysed by D-alanine transaminase: dat.
- 2-Phenylacetamide <=> Phenylacetic acid. 2-Phenylacetamide + H2O <=> Phenylacetic acid + Ammonia (R02540, EC 3.5.1.4). Catalysed by amidase: SAMCFNEI73_Ch1943, SAMCFNEI73_pB0378, SAMCFNEI73_pC1520, SAMCFNEI73_pC1530.
- Benzene-1,2,4-triol <=> 2-Maleylacetate. Benzene-1,2,4-triol + Oxygen <=> 2-Maleylacetate (R03891, EC 1.13.11.37). Catalysed by hydroxyquinol 1,2-dioxygenase: SAMCFNEI73_pC1518.
- Benzene-1,2,4-triol <=> 3-Hydroxy-cis,cis-muconate. Benzene-1,2,4-triol + Oxygen <=> 3-Hydroxy-cis,cis-muconate (R04061, EC 1.13.11.37). Catalysed by hydroxyquinol 1,2-dioxygenase: SAMCFNEI73_pC1518.
- 3-Fumarylpyruvate <=> Fumarate + Pyruvate. 3-Fumarylpyruvate + H2O <=> Fumarate + Pyruvate (R01085, EC 3.7.1.20). Catalysed by fumarylpyruvate hydrolase: SAMCFNEI73_Ch2139.
- L-Phenylalanine <=> N-Acetyl-L-phenylalanine. Acetyl-CoA + L-Phenylalanine <=> CoA + N-Acetyl-L-phenylalanine (R00693, EC 2.3.1.53). Catalysed by L-phenylalanine/L-methionine N-acetyltransferase: SAMCFNEI73_Ch0366.
- L-Phenylalanine <=> 2-Phenylacetamide. L-Phenylalanine + Oxygen <=> 2-Phenylacetamide + CO2 (R00698, EC 1.11.1.21). Catalysed by catalase-peroxidase: katG (SAMCFNEI73_pC0865).
- Mandelonitrile <=> Prunasin. Prunasin + H2O <=> Mandelonitrile + D-Glucose (R02558, EC 3.2.1.21). Catalysed by beta-glucosidase: abg (SAMCFNEI73_Ch3320).
- Prunasin <=> Amygdalin. Prunasin + D-Glucose <=> Amygdalin + H2O (R02985, EC 3.2.1.21). Catalysed by beta-glucosidase: abg.
- Quercetin <=> Isoquercitrin. Isoquercitrin + H2O <=> Quercetin + beta-D-Glucose (R13065, EC 3.2.1.21). Catalysed by beta-glucosidase: abg.
- 4-Coumaryl alcohol <=> p-Hydroxyphenyl lignin (R04007, EC 1.11.1.21). Catalysed by catalase-peroxidase: katG.
- Coniferyl alcohol <=> Guaiacyl lignin (R02596, EC 1.11.1.21). Catalysed by catalase-peroxidase: katG.
- Sinapyl alcohol <=> Syringyl lignin (R03919, EC 1.11.1.21). Catalysed by catalase-peroxidase: katG.
- Itaconate <=> Itaconyl-CoA. ATP + Itaconate + CoA <=> ADP + Orthophosphate + Itaconyl-CoA (R02404, EC 6.2.1.5). Catalysed by succinyl-CoA synthetase alpha subunit: sucD; succinyl-CoA synthetase beta subunit: sucC.
- Glycerone phosphate <=> Methylglyoxal. Glycerone phosphate <=> Methylglyoxal + Orthophosphate (R01016, EC 4.2.3.3). Catalysed by methylglyoxal synthase: mgsA (SAMCFNEI73_Ch0206).
- 2-Deoxy-5-keto-D-gluconic acid 6-phosphate <=> 2-Deoxy-5-keto-D-gluconic acid. 2-Deoxy-5-keto-D-gluconic acid + ATP <=> 2-Deoxy-5-keto-D-gluconic acid 6-phosphate + ADP (R05661, EC 2.7.1.92). Catalysed by 5-dehydro-2-deoxygluconokinase: iolC (SAMCFNEI73_Ch0359).
- D-Fructose 6-phosphate <=> D-Fructose 1,6-bisphosphate. Diphosphate + D-Fructose 6-phosphate <=> Orthophosphate + D-Fructose 1,6-bisphosphate (R00764, EC 2.7.1.90). Catalysed by diphosphate-dependent phosphofructokinase: pfp (SAMCFNEI73_Ch2477).
- D-Ribulose 5-phosphate <=> D-Ribulose. ATP + D-Ribulose <=> ADP + D-Ribulose 5-phosphate (R01526, EC 2.7.1.47). Catalysed by D-ribulokinase: araB (SAMCFNEI73_Ch2806); D-ribulokinase: xylB (SAMCFNEI73_pC1165).
- GTP <=> GMP. GTP + H2O <=> GMP + Diphosphate (R00426, EC 3.6.1.9). Catalysed by nucleoside triphosphate diphosphatase: mazG.
- GTP <=> Guanosine 3'-diphosphate 5'-triphosphate. ATP + GTP <=> AMP + Guanosine 3'-diphosphate 5'-triphosphate (R00429, EC 2.7.6.5). Catalysed by GTP diphosphokinase / guanosine-3',5'-bis(diphosphate) 3'-diphosphatase: rsh (SAMCFNEI73_Ch1135).
- Guanosine 3'-diphosphate 5'-triphosphate <=> Guanosine 3',5'-bis(diphosphate). Guanosine 3'-diphosphate 5'-triphosphate + H2O <=> Guanosine 3',5'-bis(diphosphate) + Orthophosphate (R03409, EC 3.6.1.11, 3.6.1.40). Catalysed by exopolyphosphatase / guanosine-5'-triphosphate,3'-diphosphate pyrophosphatase: gppA (SAMCFNEI73_Ch0791), SAMCFNEI73_Ch1250.
- Guanosine 3',5'-bis(diphosphate) <=> GDP. Guanosine 3',5'-bis(diphosphate) + H2O <=> GDP + Diphosphate (R00336, EC 3.1.7.2). Catalysed by GTP diphosphokinase / guanosine-3',5'-bis(diphosphate) 3'-diphosphatase: rsh.
- GDP <=> GTP. GTP + Pyruvate <=> GDP + Phosphoenolpyruvate (R00430, EC 2.7.1.40). Catalysed by pyruvate kinase: pyk.
- GTP <=> 3',5'-Cyclic GMP. GTP <=> 3',5'-Cyclic GMP + Diphosphate (R00434, EC 4.6.1.1). Catalysed by adenylate cyclase: cya (SAMCFNEI73_Ch0106), cya (SAMCFNEI73_Ch0254), cya (SAMCFNEI73_Ch0474), cya (SAMCFNEI73_Ch0787), cya (SAMCFNEI73_Ch1243), cya (SAMCFNEI73_Ch1798), cya (SAMCFNEI73_Ch1799), cya (SAMCFNEI73_Ch2199), cya (SAMCFNEI73_Ch2346), cya (SAMCFNEI73_Ch2817), cya (SAMCFNEI73_Ch3103), cya (SAMCFNEI73_Ch3115), cya (SAMCFNEI73_Ch3185), cya (SAMCFNEI73_Ch3283), SAMCFNEI73_Ch3311, SAMCFNEI73_pA0149, SAMCFNEI73_pA0217, cya (SAMCFNEI73_pB0295), SAMCFNEI73_pC0211, cya (SAMCFNEI73_pC0517), cya (SAMCFNEI73_pC0652), cya (SAMCFNEI73_pC1068), cya (SAMCFNEI73_pC1229), SAMCFNEI73_pC1754, SAMCFNEI73_pC1757, cya (SAMCFNEI73_pC1798), SAMCFNEI73_pC2031.
- Guanine <=> GMP. GMP + Diphosphate <=> Guanine + 5-Phospho-alpha-D-ribose 1-diphosphate (R01229, EC 2.4.2.22, 2.4.2.8). Catalysed by hypoxanthine phosphoribosyltransferase: hpt (SAMCFNEI73_Ch3023); xanthine phosphoribosyltransferase: gpt (SAMCFNEI73_Ch1754).
- Xanthine <=> Xanthosine 5'-phosphate. Xanthosine 5'-phosphate + Diphosphate <=> Xanthine + 5-Phospho-alpha-D-ribose 1-diphosphate (R02142, EC 2.4.2.22, 2.4.2.8). Catalysed by hypoxanthine phosphoribosyltransferase: hpt; xanthine phosphoribosyltransferase: gpt.
- Xanthosine 5'-phosphate <=> Xanthosine. Xanthosine 5'-phosphate + H2O <=> Xanthosine + Orthophosphate (R02719, EC 3.1.3.5). Catalysed by 5'/3'-nucleotidase: surE; 5'-nucleotidase / UDP-sugar diphosphatase: SAMCFNEI73_Ch3225.
- Xanthosine <=> Xanthine. Xanthosine + Orthophosphate <=> Xanthine + alpha-D-Ribose 1-phosphate (R02297, EC 2.4.2.1). Catalysed by purine-nucleoside phosphorylase: punA.
- dGTP <=> dGMP. dGTP + H2O <=> dGMP + Diphosphate (R01855, EC 3.6.1.-). Catalysed by XTP/dITP diphosphohydrolase: rdgB (SAMCFNEI73_Ch0381).
- dGTP <=> Deoxyguanosine. dGTP + H2O <=> Deoxyguanosine + Triphosphate (R01856, EC 3.1.5.1). Catalysed by dGTPase: SAMCFNEI73_Ch1655.
- Deoxyguanosine <=> dGMP. dGMP + H2O <=> Deoxyguanosine + Orthophosphate (R01968, EC 3.1.3.5, 3.1.3.89). Catalysed by 5'/3'-nucleotidase: surE; 5'-nucleotidase: SAMCFNEI73_Ch1167; 5'-nucleotidase / UDP-sugar diphosphatase: SAMCFNEI73_Ch3225.
- Deoxyguanosine <=> Guanine. Deoxyguanosine + Orthophosphate <=> Guanine + 2-Deoxy-D-ribose 1-phosphate (R01969, EC 2.4.2.1). Catalysed by purine-nucleoside phosphorylase: punA.
- Dihydrofolate <=> Folate. Dihydrofolate + NAD+ <=> Folate + NADH + H+ (R02235, EC 1.5.1.3). Catalysed by dihydrofolate reductase: folA.
- Folate <=> Tetrahydrofolate. Tetrahydrofolate + 2 NAD+ <=> Folate + 2 NADH + 2 H+ (R00937, EC 1.5.1.3). Catalysed by dihydrofolate reductase: folA.
